A KEGG organism pathway
Organism: Helicobacter winghamensis (Prokaryotes > Bacteria > Campylobacterota > Helicobacter)
The steps and any description are KEGG's general ones. This genome's genes are matched to them by orthology.

Reaction sequence 1:
1) ADP => dADP. dADP + Thioredoxin disulfide + H2O <=> Thioredoxin + ADP (R02017, EC 1.17.4.1). Catalysed by ribonucleoside-diphosphate reductase alpha chain: A0Z60_03800; ribonucleoside-diphosphate reductase beta chain: A0Z60_06450.
2) dADP <=> dATP. ATP + dADP <=> ADP + dATP (R01137, EC 2.7.4.6). Catalysed by nucleoside-diphosphate kinase: ndk (A0Z60_08270).
3) New starting compound: GDP => dGDP. dGDP + Thioredoxin disulfide + H2O <=> GDP + Thioredoxin (R02019, EC 1.17.4.1). Catalysed by ribonucleoside-diphosphate reductase alpha chain: A0Z60_03800; ribonucleoside-diphosphate reductase beta chain: A0Z60_06450.
4) dGDP <=> dGTP. ATP + dGDP <=> ADP + dGTP (R01857, EC 2.7.4.6). Catalysed by nucleoside-diphosphate kinase: ndk.
5) New starting compound: CDP => dCDP. dCDP + Thioredoxin disulfide + H2O <=> Thioredoxin + CDP (R02024, EC 1.17.4.1). Catalysed by ribonucleoside-diphosphate reductase alpha chain: A0Z60_03800; ribonucleoside-diphosphate reductase beta chain: A0Z60_06450.
6) dCDP <=> dCTP. ATP + dCDP <=> ADP + dCTP (R02326, EC 2.7.4.6). Catalysed by nucleoside-diphosphate kinase: ndk.
7) New starting compound: UDP <=> dUDP. dUDP + Thioredoxin disulfide + H2O <=> Thioredoxin + UDP (R02018, EC 1.17.4.1). Catalysed by ribonucleoside-diphosphate reductase alpha chain: A0Z60_03800; ribonucleoside-diphosphate reductase beta chain: A0Z60_06450.
8) dUDP <=> dUTP. ATP + dUDP <=> ADP + dUTP (R02331, EC 2.7.4.6). Catalysed by nucleoside-diphosphate kinase: ndk.

Reaction sequence 2:
1) UDP <=> dUDP. Reaction R02018 (A0Z60_03800, A0Z60_06450), as in step 7 of reaction sequence 1.
2) dUDP <=> dUTP. Reaction R02331 (ndk), as in step 8 of reaction sequence 1.
3) dUTP => dUMP. dUTP + H2O <=> dUMP + Diphosphate (R02100, EC 3.6.1.23). Catalysed by dUTP diphosphatase: dut (A0Z60_01945).
4) dUMP => dTMP. 5,10-Methylenetetrahydrofolate + dUMP + NADPH + H+ <=> Tetrahydrofolate + dTMP + NADP+ (R06613, EC 2.1.1.148). Catalysed by thymidylate synthase (FAD): A0Z60_00990.
5) dTMP => dTDP. ATP + dTMP <=> ADP + dTDP (R02094, EC 2.7.4.9). Catalysed by dTMP kinase: A0Z60_05740.
6) dTDP <=> dTTP. ATP + dTDP <=> ADP + dTTP (R02093, EC 2.7.4.6). Catalysed by nucleoside-diphosphate kinase: ndk.

Reaction sequence 3:
1) UMP <=> UDP. ATP + UMP <=> ADP + UDP (R00158, EC 2.7.4.22). Catalysed by uridylate kinase: A0Z60_05235.
2) UDP <=> UTP. ATP + UDP <=> ADP + UTP (R00156, EC 2.7.4.6). Catalysed by nucleoside-diphosphate kinase: ndk.
3) UTP => CTP. ATP + UTP + Ammonia <=> ADP + Orthophosphate + CTP (R00571, EC 6.3.4.2). Catalysed by CTP synthase: A0Z60_01810. Alternatively: ATP + UTP + L-Glutamine + H2O <=> ADP + Orthophosphate + CTP + L-Glutamate (R00573, EC 6.3.4.2). Catalysed by CTP synthase: A0Z60_01810.
4) CTP <=> CDP. ATP + CDP <=> ADP + CTP (R00570, EC 2.7.4.6). Catalysed by nucleoside-diphosphate kinase: ndk.

Reaction sequence 4:
1) IMP => N6-(1,2-Dicarboxyethyl)-AMP. GTP + IMP + L-Aspartate <=> GDP + Orthophosphate + N6-(1,2-Dicarboxyethyl)-AMP (R01135, EC 6.3.4.4). Catalysed by adenylosuccinate synthase: A0Z60_00805.
2) N6-(1,2-Dicarboxyethyl)-AMP => AMP. N6-(1,2-Dicarboxyethyl)-AMP <=> Fumarate + AMP (R01083, EC 4.3.2.2). Catalysed by adenylosuccinate lyase: A0Z60_00295.
3) AMP <=> ADP. ATP + AMP <=> 2 ADP (R00127, EC 2.7.4.3). Catalysed by adenylate kinase: A0Z60_06300.
4) ADP <=> ATP. ATP + NDP <=> ADP + Nucleoside triphosphate (R00331, EC 2.7.4.6). Catalysed by nucleoside-diphosphate kinase: ndk.

Reaction sequence 5 (genes listed for only part of it):
1) AMP => IMP. Reaction R00181. No gene is listed for this step.
2) IMP => Inosine. IMP + H2O <=> Inosine + Orthophosphate (R01126, EC 3.1.3.5). Catalysed by 5'/3'-nucleotidase: surE (A0Z60_04715).
3) From the substrate of step 1: AMP => Adenosine. AMP + H2O <=> Adenosine + Orthophosphate (R00183, EC 3.1.3.5). Catalysed by 5'/3'-nucleotidase: surE.
4) Adenosine => Inosine. Adenosine + H2O <=> Inosine + Ammonia (R01560, EC 3.5.4.4). Catalysed by purine-nucleoside/S-methyl-5'-thioadenosine phosphorylase / adenosine deaminase: A0Z60_01865.
5) Inosine <=> Hypoxanthine. Inosine + Orthophosphate <=> Hypoxanthine + alpha-D-Ribose 1-phosphate (R01863, EC 2.4.2.1). Catalysed by purine-nucleoside/S-methyl-5'-thioadenosine phosphorylase / adenosine deaminase: A0Z60_01865.
6) Hypoxanthine => Xanthine. Reaction R01768 or R01769. No gene is listed for this step.
7) Xanthine => Urate. Reaction R02103 or R02107. No gene is listed for this step.

Reaction sequence 6 (genes listed for only part of it):
1) IMP => Xanthosine 5'-phosphate. IMP + NAD+ + H2O <=> Xanthosine 5'-phosphate + NADH + H+ (R01130, EC 1.1.1.205). Catalysed by IMP dehydrogenase: guaB (A0Z60_04165).
2) Xanthosine 5'-phosphate => GMP. Reaction R01230 or R01231. No gene is listed for this step.
3) GMP <=> GDP. ATP + GMP <=> ADP + GDP (R00332, EC 2.7.4.8). Catalysed by guanylate kinase: gmk (A0Z60_06230).
4) GDP <=> GTP. ATP + GDP <=> ADP + GTP (R00330, EC 2.7.4.6). Catalysed by nucleoside-diphosphate kinase: ndk.

Reaction sequence 7 (genes listed for only part of it):
1) GMP => Guanosine. GMP + H2O <=> Guanosine + Orthophosphate (R01227, EC 3.1.3.5). Catalysed by 5'/3'-nucleotidase: surE.
2) Guanosine <=> Guanine. Guanosine + Orthophosphate <=> Guanine + alpha-D-Ribose 1-phosphate (R02147, EC 2.4.2.1). Catalysed by purine-nucleoside/S-methyl-5'-thioadenosine phosphorylase / adenosine deaminase: A0Z60_01865.
3) Guanine => Xanthine. Reaction R01676. No gene is listed for this step.
4) Xanthine => Urate. Reaction R02103 or R02107. No gene is listed for this step.

Further reactions:
* Adenine <=> AMP. AMP + Diphosphate <=> Adenine + 5-Phospho-alpha-D-ribose 1-diphosphate (R00190, EC 2.4.2.7). Catalysed by adenine phosphoribosyltransferase: A0Z60_05010.
* dGTP => Deoxyguanosine. dGTP + H2O <=> Deoxyguanosine + Triphosphate (R01856, EC 3.1.5.1). Catalysed by dGTPase: A0Z60_00890.
* dGMP => Deoxyguanosine. dGMP + H2O <=> Deoxyguanosine + Orthophosphate (R01968, EC 3.1.3.5). Catalysed by 5'/3'-nucleotidase: surE.
* Guanine => GMP. GMP + Diphosphate <=> Guanine + 5-Phospho-alpha-D-ribose 1-diphosphate (R01229, EC 2.4.2.22). Catalysed by xanthine phosphoribosyltransferase: A0Z60_03055.
* dGMP <=> dGDP. ATP + dGMP <=> ADP + dGDP (R02090, EC 2.7.4.8). Catalysed by guanylate kinase: gmk.
* UMP => Uridine. UMP + H2O <=> Uridine + Orthophosphate (R00963, EC 3.1.3.5). Catalysed by 5'/3'-nucleotidase: surE.
* CMP => Cytidine. CMP + H2O <=> Cytidine + Orthophosphate (R00511, EC 3.1.3.5). Catalysed by 5'/3'-nucleotidase: surE.
* dUMP => dUDP. ATP + dUMP <=> ADP + dUDP (R02098, EC 2.7.4.9). Catalysed by dTMP kinase: A0Z60_05740.
* dUMP => Deoxyuridine. dUMP + H2O <=> Deoxyuridine + Orthophosphate (R02102, EC 3.1.3.5). Catalysed by 5'/3'-nucleotidase: surE.
* dCMP => Deoxycytidine. dCMP + H2O <=> Deoxycytidine + Orthophosphate (R01664, EC 3.1.3.5). Catalysed by 5'/3'-nucleotidase: surE.
* dCTP => dUTP. dCTP + H2O <=> dUTP + Ammonia (R02325, EC 3.5.4.13). Catalysed by dCTP deaminase: A0Z60_08450.
* dTMP => Thymidine. dTMP + H2O <=> Thymidine + Orthophosphate (R01569, EC 3.1.3.5). Catalysed by 5'/3'-nucleotidase: surE.
* dTTP => dTMP. dTTP + H2O <=> dTMP + Diphosphate (R11323, EC 3.6.1.-). Catalysed by nucleoside triphosphate pyrophosphatase: maf (A0Z60_04575).
* Adenosine <=> Adenine. Adenosine + Orthophosphate <=> Adenine + alpha-D-Ribose 1-phosphate (R01561, EC 2.4.2.1). Catalysed by purine-nucleoside/S-methyl-5'-thioadenosine phosphorylase / adenosine deaminase: A0Z60_01865.
* Xanthine => Xanthosine 5'-phosphate. Xanthosine 5'-phosphate + Diphosphate <=> Xanthine + 5-Phospho-alpha-D-ribose 1-diphosphate (R02142, EC 2.4.2.22). Catalysed by xanthine phosphoribosyltransferase: A0Z60_03055.
* Xanthosine 5'-phosphate => Xanthosine. Xanthosine 5'-phosphate + H2O <=> Xanthosine + Orthophosphate (R02719, EC 3.1.3.5). Catalysed by 5'/3'-nucleotidase: surE.
* UTP => UMP. UTP + H2O <=> UMP + Diphosphate (R00662, EC 3.6.1.-). Catalysed by nucleoside triphosphate pyrophosphatase: maf.
* CTP => CMP. CTP + H2O <=> CMP + Diphosphate (R00515, EC 3.6.1.-). Catalysed by nucleoside triphosphate pyrophosphatase: maf.
* XTP => Xanthosine 5'-phosphate. XTP + H2O <=> Xanthosine 5'-phosphate + Diphosphate (R02720, EC 3.6.1.66). Catalysed by XTP/dITP diphosphohydrolase: A0Z60_00390.
* dIDP <=> dITP. ATP + dIDP <=> ADP + dITP (R03530, EC 2.7.4.6). Catalysed by nucleoside-diphosphate kinase: ndk.
* dITP => 2'-Deoxyinosine 5'-phosphate. dITP + H2O <=> 2'-Deoxyinosine 5'-phosphate + Diphosphate (R03531, EC 3.6.1.66). Catalysed by XTP/dITP diphosphohydrolase: A0Z60_00390.
* 2'-Deoxyinosine 5'-phosphate => Deoxyinosine. 2'-Deoxyinosine 5'-phosphate + H2O <=> Deoxyinosine + Orthophosphate (R12958, EC 3.1.3.5). Catalysed by 5'/3'-nucleotidase: surE.
* IDP <=> ITP. ATP + IDP <=> ADP + ITP (R00722, EC 2.7.4.6). Catalysed by nucleoside-diphosphate kinase: ndk.
* dAMP <=> dADP. ATP + dAMP <=> ADP + dADP (R01547, EC 2.7.4.3). Catalysed by adenylate kinase: A0Z60_06300.
* dAMP => Deoxyadenosine. dAMP + H2O <=> Deoxyadenosine + Orthophosphate (R02088, EC 3.1.3.5). Catalysed by 5'/3'-nucleotidase: surE.

Name of this pathway: Nucleotide metabolism - Helicobacter winghamensis
KEGG pathway hwi01232
Class: Pathway map

Modules complete in this genome:
* Adenine ribonucleotide biosynthesis, IMP => ADP,ATP (M00049)
* Pyrimidine ribonucleotide biosynthesis, UMP => UDP/UTP,CDP/CTP (M00052)
* Deoxyribonucleotide biosynthesis, ADP/GDP/CDP/UDP => dATP/dGTP/dCTP/dUTP (M00053)
* Pyrimidine deoxyribonucleotide biosynthesis, UDP => dTTP (M00938)
